# Cardiolipin Biosynthesis CL(20:4(5Z,8Z,11Z,14Z)/18:1(9Z)/22:6(4Z,7Z,10Z,13Z,16Z,19Z)/18:1(11Z)) (SMP0079871, PW080887)

Organism: Bos taurus
Category: Metabolite Pathway / Metabolic
Propagated by homology from SMP0029673

## Description
Cardiolipin (CL) is an important component of the inner mitochondrial membrane where it constitutes about 20% of the total lipid composition. It is essential for the optimal function of numerous enzymes that are involved in mitochondrial energy metabolism. (Wikipedia) Cardiolipin biosynthesis occurs mainly in the mitochondria, but there also exists an alternative synthesis route for CDP-diacylglycerol that takes place in the endoplasmic reticulum. This second route may supplement this pathway. All membrane-localized enzymes are coloured dark green in the image. First, dihydroxyacetone phosphate (or glycerone phosphate) from glycolysis is used by the cytosolic enzyme glycerol-3-phosphate dehydrogenase [NAD(+)] to synthesize sn-glycerol 3-phosphate. Second, the mitochondrial outer membrane enzyme glycerol-3-phosphate acyltransferase esterifies an acyl-group to the sn-1 position of sn-glycerol 3-phosphate to form 1-acyl-sn-glycerol 3-phosphate (lysophosphatidic acid or LPA). Third, the enzyme 1-acyl-sn-glycerol-3-phosphate acyltransferase converts LPA into phosphatidic acid (PA or 1,2-diacyl-sn-glycerol 3-phosphate) by esterifying an acyl-group to the sn-2 position of the glycerol backbone. PA is then transferred to the inner mitochondrial membrane to continue cardiolipin synthesis. Fourth, magnesium-dependent phosphatidate cytidylyltransferase catalyzes the conversion of PA into CDP-diacylglycerol. Fifth, CDP-diacylglycerol--glycerol-3-phosphate 3-phosphatidyltransferase synthesizes phosphatidylglycerophosphate (PGP). Sixth, phosphatidylglycerophosphatase and protein-tyrosine phosphatase dephosphorylates PGP to form phosphatidylglycerol (PG). Last, cardiolipin synthase catalyzes the synthesis of cardiolipin by transferring a phosphatidyl group from a second CDP-diacylglycerol to PG. It requires a divalent metal cation cofactor.

## Proteins
Glycerol-3-phosphate dehydrogenase [NAD(+)], cytoplasmic (GPD1, Q5EA88); Phosphatidate cytidylyltransferase 2 (CDS2, A0JNC1); Dihydroxyacetone phosphate acyltransferase (GNPAT, A4IF87); CDP-diacylglycerol--glycerol-3-phosphate 3-phosphatidyltransferase, mitochondrial (PGS1, Q2KJ28); CRLS1 protein (CRLS1, A5PJS7); Protein tyrosine phosphatase, mitochondrial 1 (PTPMT1, Q2NKZ7); 1-acyl-sn-glycerol-3-phosphate acyltransferase delta (AGPAT4, Q5E9R2)

## Metabolites
Arachidonyl-CoA; CDP-DG(20:4(5Z,8Z,11Z,14Z)/18:1(9Z)); CDP-DG(22:6(4Z,7Z,10Z,13Z,16Z,19Z)/18:1(11Z)); CL(20:4(5Z,8Z,11Z,14Z)/18:1(9Z)/22:6(4Z,7Z,10Z,13Z,16Z,19Z)/18:1(11Z)); Coenzyme A; Cytidine monophosphate; Cytidine triphosphate; Dihydroxyacetone phosphate; Glycerol 3-phosphate; Hydrogen Ion; LPA(20:4(5Z,8Z,11Z,14Z)/0:0); NAD; NADH; Oleoyl-CoA; PA(20:4(5Z,8Z,11Z,14Z)/18:1(9Z)); PG(20:4(5Z,8Z,11Z,14Z)/18:1(9Z)); PGP(20:4(5Z,8Z,11Z,14Z)/18:1(9Z)); Phosphate; Pyrophosphate; Water

## Reactions
1. NADH + Dihydroxyacetone phosphate + Hydrogen Ion => NAD + Glycerol 3-phosphate; enzyme: Glycerol-3-phosphate dehydrogenase [NAD(+)], cytoplasmic (GPD1)
2. Arachidonyl-CoA + Glycerol 3-phosphate => Coenzyme A + LPA(20:4(5Z,8Z,11Z,14Z)/0:0); enzyme: Dihydroxyacetone phosphate acyltransferase (GNPAT)
3. LPA(20:4(5Z,8Z,11Z,14Z)/0:0) + Oleoyl-CoA => Coenzyme A + PA(20:4(5Z,8Z,11Z,14Z)/18:1(9Z)); enzyme: 1-acyl-sn-glycerol-3-phosphate acyltransferase delta (AGPAT4)
4. Transport: PA(20:4(5Z,8Z,11Z,14Z)/18:1(9Z)) [Mitochondrial Outer Membrane] => PA(20:4(5Z,8Z,11Z,14Z)/18:1(9Z)) [Mitochondrial Inner Membrane]
5. PA(20:4(5Z,8Z,11Z,14Z)/18:1(9Z)) + Cytidine triphosphate => CDP-DG(20:4(5Z,8Z,11Z,14Z)/18:1(9Z)) + Pyrophosphate; enzyme: Phosphatidate cytidylyltransferase 2 (CDS2); EC 2.7.7.41
6. CDP-DG(20:4(5Z,8Z,11Z,14Z)/18:1(9Z)) + Glycerol 3-phosphate => Cytidine monophosphate + PGP(20:4(5Z,8Z,11Z,14Z)/18:1(9Z)); enzyme: CDP-diacylglycerol--glycerol-3-phosphate 3-phosphatidyltransferase, mitochondrial (PGS1); EC 2.7.8.5
7. Water + PGP(20:4(5Z,8Z,11Z,14Z)/18:1(9Z)) => Phosphate + PG(20:4(5Z,8Z,11Z,14Z)/18:1(9Z)); enzyme: Protein tyrosine phosphatase, mitochondrial 1 (PTPMT1)
8. CDP-DG(22:6(4Z,7Z,10Z,13Z,16Z,19Z)/18:1(11Z)) + PG(20:4(5Z,8Z,11Z,14Z)/18:1(9Z)) => Cytidine monophosphate + CL(20:4(5Z,8Z,11Z,14Z)/18:1(9Z)/22:6(4Z,7Z,10Z,13Z,16Z,19Z)/18:1(11Z)); enzyme: CRLS1 protein (CRLS1)

## Linked pathways
Glycolysis via Dihydroxyacetone phosphate

## References
PMID 22409430, PMID 16305752, PMID 19393038